Urea cycle in Bifidobacterium animalis subsp lactis B420
Subsystem of AGORA2 Bifidobacterium animalis subsp lactis B420, a genome-scale metabolic model of Bifidobacterium animalis subsp lactis B420, version 2.01. It holds 8 reactions and 11 genes.

reaction | equation | compartment | EC | gene rule | PMID
N-acetylglutamate synthase | Acetyl-CoA + L-glutamate => N-acetyl-L-glutamate(2-) + CoA + H+ | cytosol | 2.3.1.1 | 1168290.3.723_19_1.peg or 1168290.3.723_19_1.peg or 1168290.3.864.peg | -
Acetylornithine deacetylase, reversible | N(2)-acetyl-L-ornithine + H2O <=> Acetate + Ornithine | cytosol | 3.5.1.14, 3.5.1.16 | 1168290.3.725.peg | -
L Citrulline N5 carbamoyldihydrolase | L-citrulline + H2O + 2 H+ <=> CO2 + Ammonium + Ornithine | cytosol | - | W7Y_RS04275 or WP_004217908.1 | -
Glycine Amidinotransferase, Cytosolic | L-arginine + Glycine <=> guanidinoacetic acid + Ornithine | cytosol | 2.1.4.1 | WP_004217932.1 or W7Y_RS04170 | -
ornithine carbamoyltransferase | Carbamoyl phosphate + Ornithine <=> L-citrulline + H+ + phosphate | cytosol | 2.1.3.3 | 1168290.3.726_21.peg | -
Ornithine Decarboxylase | H+ + Ornithine => CO2 + Putrescine | cytosol | 4.1.1.17 | WP_004219199.1 or W7Y_RS07025 | -
N-acetyl-g-glutamyl-phosphate reductase | 2-acetamido-5-oxopentanoate + NADP+ + phosphate <=> N-acetyl-L-gamma-glutamyl phosphate(3-) + H+ + NADPH | cytosol | 1.2.1.38 | 1168290.3.724.peg | -
L-Glutamate 5-Semialdehyde Dehydratase (Spontaneous) | L-Glutamate 5-semialdehyde => 1-Pyrroline-5-carboxylate + H2O + H+ | cytosol | - | - | -